Gut microbiome atlas model msp_0041: Citrate cycle (TCA cycle)
Organism: Prevotella copri 1 (metagenomic species pangenome msp_0041)
11 reactions.
The model file names no subsystems; reactions are grouped by the subsystem or pathway that their identifiers have in BiGG, VMH, KEGG or MetaCyc, so a group may be only a fragment of its pathway.

1. Oxalosuccinate:NADP+ oxidoreductase (decarboxylating), EC 1.1.1.42
   H+ + Oxalosuccinate => CO2 + 2-Oxoglutarate  (cytosol)

2. 2-oxoglutarate:ferredoxin oxidoreductase (decarboxylating), EC 1.2.7.3
   CoA + 2-Oxoglutarate + 2 Oxidizedferredoxin => CO2 + 2 H+ + Succinyl-CoA + 2 Reducedferredoxin  (cytosol)

3. succinyl-CoA:enzyme N6-(dihydrolipoyl)lysine S-succinyltransferase, EC 2.3.1.61
   Succinyl-CoA + Dihydrolipoamide <=> CoA + S-Succinyldihydrolipoamide  (cytosol)

4. (S)-malate:NAD+ oxidoreductase, EC 1.1.1.37
   NAD + L-Malate <=> NADH + Oxaloacetate + H+  (cytosol)

5. Pyruvate:carbon-dioxide ligase (ADP-forming), EC 6.4.1.1
   ATP + Pyruvate + H2CO3 <=> ADP + Phosphate + Oxaloacetate + H+  (cytosol)

6. Citrate oxaloacetate-lyase ((pro-3S)-CH2COO- -> acetyl-CoA), EC 2.3.3.1, 2.3.3.3, 4.1.3.7
   H2O + Acetyl-CoA + Oxaloacetate => CoA + H+ + Citrate  (cytosol)

7. citrate hydro-lyase, EC 4.2.1.3, 4.2.1.4
   Citrate <=> H2O + cis-Aconitate  (cytosol)

8. isocitrate hydro-lyase, EC 4.2.1.3
   Isocitrate <=> H2O + cis-Aconitate  (cytosol)

9. (S)-Malate hydro-lyase, EC 4.2.1.2
   L-Malate <=> H2O + Fumarate  (cytosol)

10. Succinate:ubiquinone oxidoreductase, EC 1.3.5.1
   Succinate + Q <=> Fumarate + QH2  (cytosol)

11. Isocitrate:NADP+ oxidoreductase (decarboxylating), EC 1.1.1.42
   NADPH + H+ + Oxalosuccinate => NADP + Isocitrate  (cytosol)